Biosynthesis of secondary metabolites in Yarrowia lipolytica (part 1 of 4)
Subsystem of v4.1.2 (Halion1/dFBA-Y.lipo), a genome-scale metabolic model of Yarrowia lipolytica. It holds 401 reactions and 246 genes.

1. 2-dehydropantoate 2-reductase (y000019), EC 1.1.1.169
   H+ + NADPH + 2-dehydropantoate => (R)-pantoate + NADP(+)  (cytoplasm)
   Genes: YALI0F20900g
   Note: Reaction curated in iYali4.0

2. pantothenate synthase (y000843), EC 6.3.2.1
   (R)-pantoate + ATP + beta-alanine => (R)-pantothenate + AMP + diphosphate + H+  (cytoplasm)
   Genes: YALI0B06006g
   Note: Reaction included due to orthology and bidirectional BLAST with S. cerevisiae gene, added by getModelFromHomology

3. aldehyde dehydrogenase (acetaldehyde, NADP) (y000173), EC 1.2.1.4
   acetaldehyde + H2O + NADP(+) => acetate + 2 H+ + NADPH  (cytoplasm)
   Genes: YALI0C03025g or YALI0D07942g or YALI0E00264g or YALI0F04444g
   Evidence: PMID 15256563
   Note: Reaction included due to orthology with S. cerevisiae gene, added by getModelFromHomology

4. acetyl-CoA synthetase (y000112), EC 6.2.1.1
   acetate + ATP + coenzyme A => acetyl-CoA + AMP + diphosphate  (cytoplasm)
   Genes: YALI0F05962g
   Evidence: PMID 8910545
   Note: Reaction included due to bidirectional BLAST with S. cerevisiae gene, added by getModelFromHomology

5. 2-isopropylmalate synthase (y000024), EC 2.3.3.13
   3-methyl-2-oxobutanoate + acetyl-CoA + H2O => 2-isopropylmalate + coenzyme A + H+  (cytoplasm)
   Genes: YALI0B07447g
   Evidence: PMID 6090272
   Note: Reaction included due to bidirectional BLAST with S. cerevisiae gene, added by getModelFromHomology

6. 2-isopropylmalate hydratase (y000023), EC 4.2.1.33
   2-isopropylmaleic acid + H2O <=> 2-isopropylmalate  (cytoplasm)
   Genes: YALI0B01364g
   Evidence: PMID 3071717
   Note: Reaction included due to orthology and bidirectional BLAST with S. cerevisiae gene, added by getModelFromHomology

7. acetyl-CoA C-acetyltransferase (y000103), EC 2.3.1.9
   2 acetyl-CoA => acetoacetyl-CoA + coenzyme A  (cytoplasm)
   Genes: YALI0B08536g or YALI0E11099g

8. hydroxymethylglutaryl CoA synthase (y000559), EC 2.3.3.10
   acetoacetyl-CoA + acetyl-CoA + H2O => 3-hydroxy-3-methylglutaryl-CoA + coenzyme A + H+  (cytoplasm)
   Genes: YALI0F30481g
   Note: Reaction included due to orthology and bidirectional BLAST with S. cerevisiae gene, added by getModelFromHomology

9. hydroxymethylglutaryl CoA reductase (y000558), EC 1.1.1.34
   3-hydroxy-3-methylglutaryl-CoA + 2 H+ + 2 NADPH => (R)-mevalonate + coenzyme A + 2 NADP(+)  (cytoplasm)
   Genes: YALI0E04807g
   Note: Reaction included due to orthology and bidirectional BLAST with S. cerevisiae gene, added by getModelFromHomology

10. mevalonate kinase (atp) (y000735), EC 2.7.1.36
   (R)-mevalonate + ATP => (R)-5-phosphomevalonic acid + ADP + H+  (cytoplasm)
   Genes: YALI0B16038g
   Note: Reaction included due to orthology with S. cerevisiae gene, added by getModelFromHomology

11. phosphomevalonate kinase (y000904), EC 2.7.4.2
   (R)-5-phosphomevalonic acid + ATP => (R)-5-diphosphomevalonic acid + ADP  (cytoplasm)
   Genes: YALI0E06193g
   Note: Reaction included due to orthology and bidirectional BLAST with S. cerevisiae gene, added by getModelFromHomology

12. mevalonate pyrophoshate decarboxylase (y000739), EC 4.1.1.33
   (R)-5-diphosphomevalonic acid + ATP => ADP + carbon dioxide + isopentenyl diphosphate + phosphate  (cytoplasm)
   Genes: YALI0F05632g
   Note: Reaction included due to orthology and bidirectional BLAST with S. cerevisiae gene, added by getModelFromHomology

13. dimethylallyltranstransferase (y000355), EC 2.5.1.1, 2.5.1.10
   isopentenyl diphosphate + prenyl diphosphate => diphosphate + geranyl diphosphate  (cytoplasm)
   Genes: YALI0E05753g
   Note: Reaction included due to orthology and bidirectional BLAST with S. cerevisiae gene, added by getModelFromHomology

14. geranyltranstransferase (y000462), EC 2.5.1.1, 2.5.1.10
   geranyl diphosphate + isopentenyl diphosphate => farnesyl diphosphate + diphosphate  (cytoplasm)
   Genes: YALI0E05753g
   Note: Reaction included due to orthology and bidirectional BLAST with S. cerevisiae gene, added by getModelFromHomology

15. farnesyltranstransferase (y000373), EC 2.5.1.-, 2.5.1.1, 2.5.1.10, 2.5.1.29
   farnesyl diphosphate + isopentenyl diphosphate => geranylgeranyl diphosphate + diphosphate  (cytoplasm)
   Genes: YALI0D17050g
   Evidence: PMID 7665600
   Note: Reaction included due to orthology and bidirectional BLAST with S. cerevisiae gene, added by getModelFromHomology

16. squalene synthase (y001012), EC 2.5.1.21
   2 farnesyl diphosphate + H+ + NADPH => 2 diphosphate + NADP(+) + squalene  (cytoplasm)
   Genes: YALI0A10076g
   Note: Reaction included due to orthology and bidirectional BLAST with S. cerevisiae gene, added by getModelFromHomology

17. aldehyde dehydrogenase (indole-3-acetaldehyde, NADP) (y000177), EC 1.2.1.4
   H2O + indol-3-ylacetaldehyde + NADP(+) => 2 H+ + indole-3-acetate + NADPH  (cytoplasm)
   Genes: YALI0C03025g or YALI0D07942g or YALI0E00264g or YALI0F04444g
   Note: Reaction included due to orthology with S. cerevisiae gene, added by getModelFromHomology

18. glucose 6-phosphate dehydrogenase (y000466), EC 1.1.1.49
   D-glucose 6-phosphate + NADP(+) => 6-O-phosphono-D-glucono-1,5-lactone + H+ + NADPH  (cytoplasm)
   Genes: YALI0E22649g
   Evidence: PMID 2269430
   Note: Reaction included due to orthology and bidirectional BLAST with S. cerevisiae gene, added by getModelFromHomology

19. 6-phosphogluconolactonase (y000091), EC 3.1.1.31
   6-O-phosphono-D-glucono-1,5-lactone + H2O => 6-phospho-D-gluconate + H+  (cytoplasm)
   Genes: YALI0C19085g or YALI0E11671g
   Evidence: PMID 14454532

20. phosphogluconate dehydrogenase (y000889), EC 1.1.1.44
   6-phospho-D-gluconate + NADP(+) => carbon dioxide + D-ribulose 5-phosphate + NADPH  (cytoplasm)
   Genes: YALI0B15598g
   Evidence: PMID 24626
   Note: Reaction included due to orthology and bidirectional BLAST with S. cerevisiae gene, added by getModelFromHomology

21. 3,4-dihydroxy-2-butanone-4-phosphate synthase (y000038), EC 4.1.99.12
   D-ribulose 5-phosphate => 2-hydroxy-3-oxobutyl phosphate + formate + H+  (cytoplasm)
   Genes: YALI0B08965g
   Evidence: PMID 12595523
   Note: Reaction included due to orthology and bidirectional BLAST with S. cerevisiae gene, added by getModelFromHomology

22. riboflavin synthase (y000967), EC 2.5.1.78
   2-hydroxy-3-oxobutyl phosphate + 5-amino-6-(D-ribitylamino)uracil => 6,7-dimethyl-8-(1-D-ribityl)lumazine + 2 H2O + phosphate  (cytoplasm)
   Genes: YALI0A12045g
   Note: Reaction included due to orthology with S. cerevisiae gene, added by getModelFromHomology

23. riboflavin synthase (y000968), EC 2.5.1.9
   2 6,7-dimethyl-8-(1-D-ribityl)lumazine => 5-amino-6-(D-ribitylamino)uracil + riboflavin  (cytoplasm)
   Genes: YALI0C01111g
   Note: Reaction included due to orthology and bidirectional BLAST with S. cerevisiae gene, added by getModelFromHomology

24. riboflavin kinase (y000965), EC 2.7.1.26
   ATP + riboflavin => ADP + FMN + H+  (cytoplasm)
   Genes: YALI0B01826g
   Note: Reaction included due to orthology with S. cerevisiae gene, added by getModelFromHomology

25. FMN adenylyltransferase (y000440), EC 2.7.7.2
   ATP + FMN + H+ => diphosphate + FAD  (cytoplasm)
   Genes: YALI0D25564g
   Note: Reaction included due to orthology with S. cerevisiae gene, added by getModelFromHomology

26. ribose-5-phosphate isomerase (y000982), EC 5.3.1.6
   D-ribulose 5-phosphate <=> ribose-5-phosphate  (cytoplasm)
   Genes: YALI0B06941g
   Evidence: PMID 9763699
   Note: Reaction included due to bidirectional BLAST with S. cerevisiae gene, added by getModelFromHomology

27. phosphopentomutase (y000907), EC 5.4.2.2, 5.4.2.7
   alpha-D-ribose 1-phosphate <=> ribose-5-phosphate  (cytoplasm)
   Genes: YALI0E02090g or YALI0E02244g
   Note: Reaction included due to orthology and bidirectional BLAST with S. cerevisiae gene, added by getModelFromHomology

28. phosphoribosylpyrophosphate synthetase (y000916), EC 2.7.6.1
   ATP + ribose-5-phosphate => AMP + H+ + PRPP  (cytoplasm)
   Genes: (YALI0E32351g and YALI0B00836g) or (YALI0F25047g and YALI0B13552g)
   Evidence: PMID 10212224
   Note: Reaction included due to orthology and bidirectional BLAST with S. cerevisiae gene, added by getModelFromHomology, manual curated grRules

29. anthranilate phosphoribosyltransferase (y000202), EC 2.4.2.18
   anthranilate + PRPP => diphosphate + N-(5-phospho-beta-D-ribosyl)anthranilate  (cytoplasm)
   Genes: YALI0D27170g
   Note: Reaction included due to orthology and bidirectional BLAST with S. cerevisiae gene, added by getModelFromHomology

30. phosphoribosylanthranilate isomerase (y000913), EC 5.3.1.24
   N-(5-phospho-beta-D-ribosyl)anthranilate => 1-(2-carboxyphenylamino)-1-deoxy-D-ribulose 5-phosphate  (cytoplasm)
   Genes: YALI0B07667g
   Evidence: PMID 348687
   Note: Reaction included due to bidirectional BLAST with S. cerevisiae gene, added by getModelFromHomology

31. indole-3-glycerol-phosphate synthase (y000566), EC 4.1.1.48, 4.1.3.27
   1-(2-carboxyphenylamino)-1-deoxy-D-ribulose 5-phosphate + H+ => 1-C-(indol-3-yl)glycerol 3-phosphate + carbon dioxide + H2O  (cytoplasm)
   Genes: YALI0D11110g
   Evidence: PMID 6323449
   Note: Reaction included due to orthology and bidirectional BLAST with S. cerevisiae gene, added by getModelFromHomology

32. tryptophan synthase (indoleglycerol phosphate) (y001055), EC 4.2.1.20
   1-C-(indol-3-yl)glycerol 3-phosphate + L-serine => glyceraldehyde 3-phosphate + H2O + L-tryptophan  (cytoplasm)
   Genes: YALI0F24893g
   Evidence: PMID 6342605
   Note: Reaction included due to orthology and bidirectional BLAST with S. cerevisiae gene, added by getModelFromHomology

33. fructose-bisphosphate aldolase (y000450), EC 4.1.2.13
   D-fructose 1,6-bisphosphate <=> dihydroxyacetone phosphate + glyceraldehyde 3-phosphate  (cytoplasm)
   Genes: YALI0E26004g
   Evidence: PMID 8435847
   Note: Reaction included due to orthology and bidirectional BLAST with S. cerevisiae gene, added by getModelFromHomology

34. D-fructose 1-phosphate D-glyceraldehyde-3-phosphate-lyase (y000322), EC 4.1.2.13
   D-fructose 1-phosphate <=> D-glyceraldehyde + dihydroxyacetone phosphate  (cytoplasm)
   Genes: YALI0E26004g
   Note: Reaction included due to orthology and bidirectional BLAST with S. cerevisiae gene, added by getModelFromHomology

35. glycerol-3-phosphate dehydrogenase (NAD) (y000491), EC 1.1.1.8
   dihydroxyacetone phosphate + H+ + NADH => glycerol 3-phosphate + NAD  (cytoplasm)
   Genes: YALI0B02948g
   Evidence: PMID 8196651
   Note: Reaction included due to orthology and bidirectional BLAST with S. cerevisiae gene, added by getModelFromHomology

36. sedoheptulose 1,7-bisphosphate D-glyceraldehyde-3-phosphate-lyase (y000990), EC 4.1.2.13
   sedoheptulose 1,7-bisphosphate <=> D-erythrose 4-phosphate + dihydroxyacetone phosphate  (cytoplasm)
   Genes: YALI0E26004g
   Note: Reaction included due to orthology and bidirectional BLAST with S. cerevisiae gene, added by getModelFromHomology

37. 3-deoxy-D-arabino-heptulosonate 7-phosphate synthetase (y000042), EC 2.5.1.54
   D-erythrose 4-phosphate + H2O + phosphoenolpyruvate => 7-phospho-2-dehydro-3-deoxy-D-arabino-heptonic acid + phosphate  (cytoplasm)
   Genes: YALI0B20020g or YALI0C06952g
   Evidence: PMID 2880280
   Note: Reaction included due to orthology and bidirectional BLAST with S. cerevisiae gene, added by getModelFromHomology

38. 3-dehydroquinate synthase (y000040), EC 1.1.1.25, 2.5.1.19, 2.7.1.71, 4.2.1.10, 4.2.3.4
   7-phospho-2-dehydro-3-deoxy-D-arabino-heptonic acid => 3-dehydroquinate + phosphate  (cytoplasm)
   Genes: YALI0F12639g
   Evidence: PMID 6355828
   Note: Reaction included due to orthology and bidirectional BLAST with S. cerevisiae gene, added by getModelFromHomology

39. 3-dehydroquinate dehydratase (y000039), EC 1.1.1.25, 2.5.1.19, 2.7.1.71, 4.2.1.10, 4.2.3.4
   3-dehydroquinate => 3-dehydroshikimate + H2O  (cytoplasm)
   Genes: YALI0F12639g
   Note: Reaction included due to orthology and bidirectional BLAST with S. cerevisiae gene, added by getModelFromHomology

40. shikimate dehydrogenase (y000996), EC 1.1.1.25, 2.5.1.19, 2.7.1.71, 4.2.1.10, 4.2.3.4
   3-dehydroshikimate + H+ + NADPH => NADP(+) + shikimate  (cytoplasm)
   Genes: YALI0F12639g
   Evidence: PMID 6355828
   Note: Reaction included due to orthology and bidirectional BLAST with S. cerevisiae gene, added by getModelFromHomology

41. isocitrate dehydrogenase (NADP) (y000659), EC 1.1.1.42
   isocitrate + NADP(+) => 2-oxoglutarate + carbon dioxide + NADPH  (cytoplasm)
   Genes: YALI0F04095g
   Evidence: PMID 9175438
   Note: Reaction included due to orthology and bidirectional BLAST with S. cerevisiae gene, added by getModelFromHomology

42. 2-aminoadipate transaminase (y000018), EC 2.6.1.39, 2.6.1.57, 2.6.1.7
   2-oxoadipic acid + L-glutamate <=> 2-oxoglutarate + L-2-aminoadipate  (cytoplasm)
   Genes: YALI0E08360g or YALI0E20977g or YALI0E28787g
   Evidence: PMID 10714900, 19342587
   Note: Reaction included due to orthology and bidirectional BLAST with S. cerevisiae gene, added by getModelFromHomology

43. aspartate transaminase (y000216), EC 2.6.1.1
   2-oxoglutarate + L-aspartate <=> L-glutamate + oxaloacetate  (cytoplasm)
   Genes: YALI0B02178g or YALI0F29337g
   Evidence: PMID 1859361
   Note: Reaction included due to bidirectional BLAST with S. cerevisiae gene, added by getModelFromHomology

44. glutamate decarboxylase (y000469), EC 4.1.1.15
   H+ + L-glutamate => carbon dioxide + gamma-aminobutyrate  (cytoplasm)
   Genes: YALI0F08415g
   Evidence: PMID 11031268
   Note: Reaction included due to orthology and bidirectional BLAST with S. cerevisiae gene, added by getModelFromHomology

45. glutamyl-tRNA synthetase (y000479), EC 6.1.1.17
   ATP + L-glutamate + tRNA(Glu) => AMP + diphosphate + Glu-tRNA(Glu)  (cytoplasm)
   Genes: YALI0E28468g
   Note: Reaction included due to orthology and bidirectional BLAST with S. cerevisiae gene, added by getModelFromHomology

46. histidinol-phosphate transaminase (y000538), EC 2.6.1.9
   3-(imidazol-4-yl)-2-oxopropyl dihydrogen phosphate + L-glutamate => 2-oxoglutarate + L-histidinol phosphate  (cytoplasm)
   Genes: YALI0E01254g
   Note: Reaction included due to orthology and bidirectional BLAST with S. cerevisiae gene, added by getModelFromHomology

47. glutamate synthase (NADH2) (y000472), EC 1.4.1.14
   2-oxoglutarate + H+ + L-glutamine + NADH => 2 L-glutamate + NAD  (cytoplasm)
   Genes: YALI0B19998g
   Evidence: PMID 9657994
   Note: Reaction included due to orthology and bidirectional BLAST with S. cerevisiae gene, added by getModelFromHomology

48. isoleucine transaminase (y000663), EC 2.6.1.42
   2-oxoglutarate + L-isoleucine <=> (S)-3-methyl-2-oxopentanoate + L-glutamate  (cytoplasm)
   Genes: YALI0F19910g
   Evidence: PMID 8798704
   Note: Reaction included due to orthology and bidirectional BLAST with S. cerevisiae gene, added by getModelFromHomology

49. 3-methyl-2-oxopentanoate decarboxylase (y000064), EC 4.1.1.-, 4.1.1.1, 4.1.1.43, 4.1.1.74
   (S)-3-methyl-2-oxopentanoate + H+ => 2-methylbutanal + carbon dioxide  (cytoplasm)
   Genes: YALI0D06930g or YALI0D10131g
   Evidence: PMID 12902239

50. aldehyde dehydrogenase (2-methylbutanol, NAD) (y000166), EC 1.1.1.-, 1.1.1.1, 1.1.1.284
   2-methylbutanal + H+ + NADH => 2-methylbutanol + NAD  (cytoplasm)
   Genes: YALI0A15147g or YALI0A16379g or YALI0D25630g or YALI0E07766g or YALI0E17787g or YALI0F09603g
   Evidence: PMID 12702265
   Note: Reaction included due to orthology with S. cerevisiae gene, added by getModelFromHomology

51. aldehyde dehydrogenase (2-methylbutanol, NADP) (y000168), EC 1.1.1.-, 1.1.1.2
   2-methylbutanal + H+ + NADPH => 2-methylbutanol + NADP(+)  (cytoplasm)
   Genes: YALI0A15906g or YALI0B07117g or YALI0B21780g or YALI0C09119g or YALI0C13508g or YALI0D04092g or YALI0E18348g or YALI0F06974g or YALI0F18590g
   Evidence: PMID 12210903, 12423374
   Note: Reaction included due to bidirectional BLAST with S. cerevisiae gene, added by getModelFromHomology

52. prephenate dehydrogenase (NADP) (y000939), EC 1.3.1.13
   NADP(+) + prephenate => 3-(4-hydroxyphenyl)pyruvate + carbon dioxide + NADPH  (cytoplasm)
   Genes: YALI0F17644g
   Evidence: PMID 2697638
   Note: Reaction included due to orthology and bidirectional BLAST with S. cerevisiae gene, added by getModelFromHomology

53. tyrosine transaminase (y001063), EC 2.6.1.39, 2.6.1.57
   3-(4-hydroxyphenyl)pyruvate + L-glutamate <=> 2-oxoglutarate + L-tyrosine  (cytoplasm)
   Genes: YALI0E20977g
   Evidence: PMID 9491082, 9491083
   Note: Reaction included due to orthology and bidirectional BLAST with S. cerevisiae gene, added by getModelFromHomology

54. L-erythro-4-hydroxyglutamate:2-oxoglutarate aminotransferase (y000681), EC 2.6.1.1
   2-oxoglutarate + erythro-4-hydroxy-L-glutamic acid => L-glutamate + 4-hydroxy-2-oxoglutarate  (cytoplasm)
   Genes: YALI0B02178g or YALI0F29337g
   Note: Reaction included due to bidirectional BLAST with S. cerevisiae gene, added by getModelFromHomology

55. leucine transaminase (y000699), EC 2.6.1.42
   2-oxoglutarate + L-leucine <=> 4-methyl-2-oxopentanoate + L-glutamate  (cytoplasm)
   Genes: YALI0F19910g
   Evidence: PMID 9748245
   Note: Reaction included due to orthology and bidirectional BLAST with S. cerevisiae gene, added by getModelFromHomology

56. 4-methyl-2-oxopentanoate decarboxylase (y000072), EC 4.1.1.-
   4-methyl-2-oxopentanoate + H+ => 3-methylbutanal + carbon dioxide  (cytoplasm)
   Genes: YALI0D10131g
   Evidence: PMID 12902239
   Note: Reaction included due to bidirectional BLAST with S. cerevisiae gene, added by getModelFromHomology

57. aldehyde dehydrogenase (isoamyl alcohol, NAD) (y000179), EC 1.1.1.-, 1.1.1.1, 1.1.1.284
   3-methylbutanal + H+ + NADH => isoamylol + NAD  (cytoplasm)
   Genes: YALI0A15147g or YALI0A16379g or YALI0D25630g or YALI0E07766g or YALI0E17787g or YALI0F09603g
   Evidence: PMID 12702265
   Note: Reaction included due to orthology with S. cerevisiae gene, added by getModelFromHomology

58. phenylalanine transaminase (y000851), EC 2.6.1.39, 2.6.1.57
   2-oxoglutarate + L-phenylalanine <=> keto-phenylpyruvate + L-glutamate  (cytoplasm)
   Genes: YALI0E20977g
   Evidence: PMID 9491082, 9491083
   Note: Reaction included due to orthology and bidirectional BLAST with S. cerevisiae gene, added by getModelFromHomology

59. phenylalanine transaminase (y002117), EC 2.6.1.57, 2.6.1.7
   L-phenylalanine + pyruvate <=> keto-phenylpyruvate + L-alanine  (cytoplasm)
   Genes: YALI0C05258g
   Evidence: PMID 9491082, 9491083
   Note: Reaction included due to orthology with S. cerevisiae gene, added by getModelFromHomology

60. tryptophan transaminase (y002118), EC 2.6.1.57, 2.6.1.7
   keto-phenylpyruvate + L-tryptophan => indole-3-pyruvate + L-phenylalanine  (cytoplasm)
   Genes: YALI0C05258g
   Evidence: PMID 9491082, 9491083
   Note: Reaction included due to orthology with S. cerevisiae gene, added by getModelFromHomology

61. indole-3-pyruvate decarboxylase (y000567), EC 4.1.1.-, 4.1.1.1, 4.1.1.43, 4.1.1.74
   H+ + indole-3-pyruvate => carbon dioxide + indol-3-ylacetaldehyde  (cytoplasm)
   Genes: YALI0D06930g or YALI0D10131g
   Evidence: PMID 12902239

62. aldehyde dehydrogenase (tryptophol, NAD) (y000186), EC 1.1.1.-, 1.1.1.1, 1.1.1.284
   H+ + indol-3-ylacetaldehyde + NADH => NAD + tryptophol  (cytoplasm)
   Genes: YALI0A15147g or YALI0A16379g or YALI0D25630g or YALI0E07766g or YALI0E17787g or YALI0F09603g
   Evidence: PMID 12702265
   Note: Reaction included due to orthology with S. cerevisiae gene, added by getModelFromHomology

63. alanine glyoxylate aminotransferase (y000156), EC 2.6.1.44
   glyoxylate + L-alanine => L-glycine + pyruvate  (cytoplasm)
   Genes: YALI0E16643g
   Note: Reaction included due to bidirectional BLAST with S. cerevisiae gene, added by getModelFromHomology

64. glycine hydroxymethyltransferase (y000502), EC 2.1.2.1
   L-serine + THF <=> 5,10-methylenetetrahydrofolate + H2O + L-glycine  (cytoplasm)
   Genes: YALI0D22484g or YALI0E16346g
   Evidence: PMID 8852837

65. phosphoribosylglycinamidine synthetase (y000914), EC 6.3.3.1, 6.3.4.13
   5-phosphoribosylamine + ATP + L-glycine => 5-phospho-ribosyl-glycineamide + ADP + H+ + phosphate  (cytoplasm)
   Genes: YALI0F21010g
   Note: Reaction included due to orthology and bidirectional BLAST with S. cerevisiae gene, added by getModelFromHomology

66. glycinamide ribotide transformylase (y000499), EC 2.1.2.2
   10-formyl-THF + 5-phospho-ribosyl-glycineamide => 5'-phosphoribosyl-N-formylglycineamide + H+ + THF  (cytoplasm)
   Genes: YALI0D03069g
   Note: Reaction included due to orthology and bidirectional BLAST with S. cerevisiae gene, added by getModelFromHomology

67. 5'-phosphoribosylformyl glycinamidine synthetase (y000079), EC 6.3.5.3
   5'-phosphoribosyl-N-formylglycineamide + ATP + H2O + L-glutamine => 5'-phosphoribosyl-N-formylglycineamidine + ADP + H+ + L-glutamate + phosphate  (cytoplasm)
   Genes: YALI0F30019g
   Note: Reaction included due to orthology and bidirectional BLAST with S. cerevisiae gene, added by getModelFromHomology

68. phopshoribosylaminoimidazole synthetase (y000855), EC 6.3.3.1, 6.3.4.13
   5'-phosphoribosyl-N-formylglycineamidine + ATP => 5'-phosphoribosyl-5-aminoimidazole + ADP + 2 H+ + phosphate  (cytoplasm)
   Genes: YALI0F21010g
   Note: Reaction included due to orthology and bidirectional BLAST with S. cerevisiae gene, added by getModelFromHomology

69. phosphoribosylaminoimidazole-carboxylase (y000911), EC 4.1.1.21
   5'-phosphoribosyl-5-aminoimidazole + ATP + carbon dioxide + H2O => ADP + H+ + phosphate + phosphoribosyl-carboxy-aminoimidazole  (cytoplasm)
   Genes: YALI0B23188g
   Note: Reaction included due to orthology and bidirectional BLAST with S. cerevisiae gene, added by getModelFromHomology

70. phosphoribosyl amino imidazolesuccinocarbozamide synthetase (y000908), EC 6.3.2.6
   ATP + L-aspartate + phosphoribosyl-carboxy-aminoimidazole => 5'-phosphoribosyl-4-(N-succinocarboxamide)-5-aminoimidazole + ADP + H+ + phosphate  (cytoplasm)
   Genes: YALI0E33033g
   Note: Reaction included due to orthology and bidirectional BLAST with S. cerevisiae gene, added by getModelFromHomology

71. adenylosuccinate lyase (AICAR) (y000151), EC 4.3.2.2
   5'-phosphoribosyl-4-(N-succinocarboxamide)-5-aminoimidazole => AICAR + fumarate  (cytoplasm)
   Genes: YALI0B17402g
   Note: Reaction included due to orthology and bidirectional BLAST with S. cerevisiae gene, added by getModelFromHomology

72. phosphoribosylaminoimidazolecarboxamide formyltransferase (y000912), EC 2.1.2.3, 3.5.4.10
   10-formyl-THF + AICAR <=> phosphoribosyl-formamido-carboxamide + THF  (cytoplasm)
   Genes: YALI0D24409g
   Note: Reaction included due to orthology and bidirectional BLAST with S. cerevisiae gene, added by getModelFromHomology

73. inosine monophosphate cyclohydrolase (y000570), EC 2.1.2.3, 3.5.4.10
   phosphoribosyl-formamido-carboxamide <=> H2O + IMP  (cytoplasm)
   Genes: YALI0D24409g
   Note: Reaction included due to orthology and bidirectional BLAST with S. cerevisiae gene, added by getModelFromHomology

74. IMP dehydrogenase (y000565), EC 1.1.1.205
   H2O + IMP + NAD => H+ + NADH + xanthosine-5-phosphate  (cytoplasm)
   Genes: YALI0D21530g
   Evidence: PMID 11003640
   Note: Reaction included due to orthology and bidirectional BLAST with S. cerevisiae gene, added by getModelFromHomology

75. adenylosuccinate lyase (y000152), EC 4.3.2.2
   adenylo-succinate <=> AMP + fumarate  (cytoplasm)
   Genes: YALI0B17402g
   Note: Reaction included due to orthology and bidirectional BLAST with S. cerevisiae gene, added by getModelFromHomology

76. argininosuccinate lyase (y000207), EC 4.3.2.1
   (N(omega)-L-arginino)succinic acid <=> fumarate + L-arginine  (cytoplasm)
   Genes: YALI0D26367g
   Note: Reaction included due to orthology and bidirectional BLAST with S. cerevisiae gene, added by getModelFromHomology

77. fumarase, cytoplasmic (y000452), EC 4.2.1.2
   fumarate + H2O <=> (S)-malate  (cytoplasm)
   Genes: YALI0C06776g
   Evidence: PMID 11585823, 20231875
   Note: Reaction included due to orthology and bidirectional BLAST with S. cerevisiae gene, added by getModelFromHomology

78. malate dehydrogenase, cytoplasmic (y000714), EC 1.1.1.37
   (S)-malate + NAD <=> H+ + NADH + oxaloacetate  (cytoplasm)
   Genes: YALI0E14190g
   Evidence: PMID 11914276
   Note: Reaction included due to bidirectional BLAST with S. cerevisiae gene, added by getModelFromHomology

79. phosphoenolpyruvate carboxykinase (y000884), EC 4.1.1.49
   ATP + oxaloacetate => ADP + carbon dioxide + phosphoenolpyruvate  (cytoplasm)
   Genes: YALI0C16995g
   Note: Reaction included due to orthology and bidirectional BLAST with S. cerevisiae gene, added by getModelFromHomology

80. 3-phosphoshikimate 1-carboxyvinyltransferase (y000065), EC 1.1.1.25, 2.5.1.19, 2.7.1.71, 4.2.1.10, 4.2.3.4
   3-phosphoshikimic acid + phosphoenolpyruvate => 5-O-(1-carboxyvinyl)-3-phosphoshikimic acid + phosphate  (cytoplasm)
   Genes: YALI0F12639g
   Evidence: PMID 6355828
   Note: Reaction included due to orthology and bidirectional BLAST with S. cerevisiae gene, added by getModelFromHomology

81. chorismate synthase (y000279), EC 4.2.3.5
   5-O-(1-carboxyvinyl)-3-phosphoshikimic acid => chorismate + phosphate  (cytoplasm)
   Genes: YALI0D17930g
   Evidence: PMID 8971708
   Note: Reaction included due to orthology and bidirectional BLAST with S. cerevisiae gene, added by getModelFromHomology

82. anthranilate synthase (y000203), EC 4.1.3.27
   chorismate + L-glutamine => anthranilate + H+ + L-glutamate + pyruvate  (cytoplasm)
   Genes: YALI0E14751g and YALI0D11110g
   Evidence: PMID 8001582
   Note: Reaction included due to orthology and bidirectional BLAST with S. cerevisiae gene, added by getModelFromHomology

83. saccharopine dehydrogenase (NADP, L-glutamate forming) (y000989), EC 1.5.1.10
   H+ + L-allysine + L-glutamate + NADPH => H2O + L-saccharopine + NADP(+)  (cytoplasm)
   Genes: YALI0D22891g
   Evidence: PMID 3123231
   Note: Reaction included due to orthology and bidirectional BLAST with S. cerevisiae gene, added by getModelFromHomology

84. saccharopine dehydrogenase (NAD, L-lysine forming) (y000988), EC 1.5.1.7
   H2O + L-saccharopine + NAD => 2-oxoglutarate + H+ + L-lysine + NADH  (cytoplasm)
   Genes: YALI0B15444g
   Evidence: PMID 3928261
   Note: Reaction included due to orthology and bidirectional BLAST with S. cerevisiae gene, added by getModelFromHomology

85. ornithine transaminase (y000819), EC 2.6.1.13
   2-oxoglutarate + ornithine => L-glutamate + L-glutamic 5-semialdehyde  (cytoplasm)
   Genes: YALI0C04433g
   Note: Reaction included due to orthology and bidirectional BLAST with S. cerevisiae gene, added by getModelFromHomology

86. valine transaminase (y001087), EC 2.6.1.42
   2-oxoglutarate + L-valine <=> 3-methyl-2-oxobutanoate + L-glutamate  (cytoplasm)
   Genes: YALI0F19910g
   Evidence: PMID 9748245
   Note: Reaction included due to orthology and bidirectional BLAST with S. cerevisiae gene, added by getModelFromHomology

87. 3-methyl-2-oxobutanoate decarboxylase (y000062), EC 4.1.1.-, 4.1.1.1, 4.1.1.43, 4.1.1.74
   3-methyl-2-oxobutanoate + H+ => carbon dioxide + isobutyraldehyde  (cytoplasm)
   Genes: YALI0D06930g or YALI0D10131g
   Evidence: PMID 12902239

88. aldehyde dehydrogenase (isobutyl alcohol, NAD) (y000182), EC 1.1.1.-, 1.1.1.1, 1.1.1.284
   H+ + isobutyraldehyde + NADH => isobutanol + NAD  (cytoplasm)
   Genes: YALI0A15147g or YALI0A16379g or YALI0D25630g or YALI0E07766g or YALI0E17787g or YALI0F09603g
   Evidence: PMID 12702265
   Note: Reaction included due to orthology with S. cerevisiae gene, added by getModelFromHomology

89. tryptophan transaminase (y001056), EC 2.6.1.39, 2.6.1.57
   2-oxoglutarate + L-tryptophan => indole-3-pyruvate + L-glutamate  (cytoplasm)
   Genes: YALI0E20977g
   Evidence: PMID 9491082, 9491083
   Note: Reaction included due to orthology and bidirectional BLAST with S. cerevisiae gene, added by getModelFromHomology

90. pyruvate decarboxylase (y000959), EC 4.1.1.-, 4.1.1.1, 4.1.1.43, 4.1.1.74
   H+ + pyruvate => acetaldehyde + carbon dioxide  (cytoplasm)
   Genes: YALI0D06930g or YALI0D10131g

91. acetaldehyde condensation (y000095), EC 4.1.1.-, 4.1.1.1, 4.1.1.43, 4.1.1.74
   2 acetaldehyde => (R)-acetoin  (cytoplasm)
   Genes: YALI0D06930g or YALI0D10131g
   Evidence: PMID 12902239

92. pyruvate decarboxylase (acetoin-forming) (y000960), EC 4.1.1.-, 4.1.1.1, 4.1.1.43, 4.1.1.74
   acetaldehyde + H+ + pyruvate => (R)-acetoin + carbon dioxide  (cytoplasm)
   Genes: YALI0D06930g or YALI0D10131g
   Evidence: PMID 12902239

93. alcohol dehydrogenase, (acetaldehyde to ethanol) (y002115), EC 1.1.1.1
   acetaldehyde + H+ + NADH => ethanol + NAD  (cytoplasm)
   Genes: YALI0A15147g or YALI0A16379g or YALI0D25630g or YALI0E07766g or YALI0E17787g
   Evidence: PMID 12499363

94. alcohol dehydrogenase (ethanol to acetaldehyde) (y000163), EC 1.1.1.1
   ethanol + NAD => acetaldehyde + H+ + NADH  (cytoplasm)
   Genes: YALI0A15147g or YALI0A16379g or YALI0D25630g or YALI0E07766g or YALI0E17787g
   Evidence: PMID 12702265
   Note: Reaction included due to orthology with S. cerevisiae gene, added by getModelFromHomology

95. acetaldehyde dehydrogenase (y002116), EC 1.2.1.3
   acetaldehyde + H2O + NAD => acetate + H+ + NADH  (cytoplasm)
   Genes: YALI0C03025g or YALI0D07942g or YALI0E00264g or YALI0F04444g
   Note: Reaction included due to bidirectional BLAST with S. cerevisiae gene, added by getModelFromHomology

96. tyrosine transaminase (y002119), EC 2.6.1.57, 2.6.1.7
   3-(4-hydroxyphenyl)pyruvate + L-alanine <=> L-tyrosine + pyruvate  (cytoplasm)
   Genes: YALI0C05258g
   Evidence: PMID 9491082, 9491083
   Note: Reaction included due to orthology with S. cerevisiae gene, added by getModelFromHomology

97. chorismate mutase (y000278), EC 5.4.99.5
   chorismate => prephenate  (cytoplasm)
   Genes: YALI0E17479g
   Evidence: PMID 3027508
   Note: Reaction included due to orthology and bidirectional BLAST with S. cerevisiae gene, added by getModelFromHomology

98. prephenate dehydratase (y000938), EC 4.2.1.51
   H+ + prephenate => carbon dioxide + H2O + keto-phenylpyruvate  (cytoplasm)
   Genes: YALI0B17336g
   Evidence: PMID 7502583
   Note: Reaction included due to orthology with S. cerevisiae gene, added by getModelFromHomology

99. enolase (y000366), EC 4.2.1.11
   2-phospho-D-glyceric acid <=> H2O + phosphoenolpyruvate  (cytoplasm)
   Genes: YALI0F16819g
   Evidence: PMID 7520111
   Note: Reaction included due to orthology and bidirectional BLAST with S. cerevisiae gene, added by getModelFromHomology

100. pyruvate kinase (y000962), EC 2.7.1.40
   ADP + H+ + phosphoenolpyruvate => ATP + pyruvate  (cytoplasm)
   Genes: YALI0F09185g
   Evidence: PMID 6185493
   Note: Reaction included due to orthology and bidirectional BLAST with S. cerevisiae gene, added by getModelFromHomology

101. arginase (y000206), EC 3.5.3.1
   H2O + L-arginine => ornithine + urea  (cytoplasm)
   Genes: YALI0E07535g
   Note: Reaction included due to orthology and bidirectional BLAST with S. cerevisiae gene, added by getModelFromHomology

102. ornithine carbamoyltransferase (y000816), EC 2.1.3.3
   carbamoyl phosphate + ornithine => H+ + L-citrulline + phosphate  (cytoplasm)
   Genes: YALI0D14894g
   Note: Reaction included due to orthology and bidirectional BLAST with S. cerevisiae gene, added by getModelFromHomology